571438.0 (lanl/friendlyNets): Exchange and demand reactions
Organism: Desulfovibrio legallii
75 reactions.

Boundary reactions, extracellular space, both ways: H+; Fumarate; Succinate; L-methionine R-oxide; Pb; PPi; Salicin; Cd2+; Cbl; GLUM; D-Fructose; Urea; Cu2+; L-Leucine; D-Mannitol; Cys-Gly; NH3; Ni2+; Maltose; K+; Phosphate; L-Methionine; Citrate; Zn2+; Sucrose; Dulcose; D-Methionine; N-Acetyl-D-glucosamine; Ursin; Sorbitol; Heme; L-Aspartate; Molybdate; D-Mannose; Fe2+; L-Lactate; L-Glutamate; BET; L-Tryptophan; fe3; Phosphonate; L-Methionine S-oxide; Spermidine; Hg2+; D-Glucose; TRHL; L-Tyrosine; L-Isoleucine; Vitamin B12; Uracil; L-Valine; L-Phenylalanine; tungstate; Calomide; Ala-Ala; H2O; Mg; O2; CO2; Enterobactin; Fe-enterochlin.
Boundary reactions, cytosol, leaves the system: S-Adenosyl-4-methylthio-2-oxobutanoate; Biomass; glycogen(n-1).
Boundary reactions, extracellular space, enters the system: Thiamin; Mn2+; Ciliatine; Folate; Co2+; Ca2+; CoA; XAN; Cl-; BIOT; 1,2-Diacyl-sn-glycerol dioctadecanoyl.